# Metabolic pathways - Mycoplasmoides genitalium M6320
KEGG pathway mgx01100
Organism: Mycoplasmoides genitalium M6320 (Prokaryotes > Bacteria > Mycoplasmatota > Mycoplasmoides)
Genes are placed on KEGG's reference pathway by orthology. The organism may not use every step.
Class: Pathway map

## Glycolysis, core module involving three-carbon compounds (module M00002, complete in this genome)
Step 1: Glycerone phosphate <=> D-Glyceraldehyde 3-phosphate. D-Glyceraldehyde 3-phosphate <=> Glycerone phosphate (R01015, EC 5.3.1.1). Catalysed by triosephosphate isomerase (TIM): CM1_02585.
Step 2: D-Glyceraldehyde 3-phosphate <=> 3-Phospho-D-glyceroyl phosphate. D-Glyceraldehyde 3-phosphate + Orthophosphate + NAD+ <=> 3-Phospho-D-glyceroyl phosphate + NADH + H+ (R01061, EC 1.2.1.12). Catalysed by glyceraldehyde 3-phosphate dehydrogenase (phosphorylating): CM1_01825.
Step 3: 3-Phospho-D-glyceroyl phosphate <=> 3-Phospho-D-glycerate. ATP + 3-Phospho-D-glycerate <=> ADP + 3-Phospho-D-glyceroyl phosphate (R01512, EC 2.7.2.3). Catalysed by phosphoglycerate kinase: pgk (CM1_01820).
Step 4: 3-Phospho-D-glycerate <=> 2-Phospho-D-glycerate. 2-Phospho-D-glycerate <=> 3-Phospho-D-glycerate (R01518, EC 5.4.2.12). Catalysed by 2,3-bisphosphoglycerate-independent phosphoglycerate mutase: CM1_02580.
Step 5: 2-Phospho-D-glycerate <=> Phosphoenolpyruvate. 2-Phospho-D-glycerate <=> Phosphoenolpyruvate + H2O (R00658, EC 4.2.1.11). Catalysed by enolase 1/2/3: eno (CM1_02465).
Step 6: Phosphoenolpyruvate <=> Pyruvate. ATP + Pyruvate <=> ADP + Phosphoenolpyruvate (R00200, EC 2.7.1.40). Catalysed by pyruvate kinase: CM1_01285.

## Phosphate acetyltransferase-acetate kinase pathway, acetyl-CoA => acetate (module M00579, complete in this genome)
Step 1: Acetyl-CoA <=> Acetyl phosphate. Acetyl-CoA + Orthophosphate <=> CoA + Acetyl phosphate (R00230, EC 2.3.1.8). Catalysed by phosphate acetyltransferase: eutD (CM1_01815).
Step 2: Acetyl phosphate <=> Acetate. ATP + Acetate <=> ADP + Acetyl phosphate (R00315, EC 2.7.2.1). Catalysed by acetate kinase: CM1_02170.

## UDP-Galf biosynthesis, UDP-Glc => UDP-Galf (module M01004, complete in this genome)
Step 1: UDP-glucose <=> UDP-alpha-D-galactose (R00291, EC 5.1.3.2). Catalysed by UDP-glucose 4-epimerase: CM1_00675.
Step 2: UDP-alpha-D-galactose <=> UDP-alpha-D-galactofuranose (R00505, EC 5.4.99.9). Catalysed by UDP-galactopyranose mutase: CM1_00775.

## Glycolysis (Embden-Meyerhof pathway), glucose => pyruvate (module M00001, partly present)
Step 1: alpha-D-Glucose <=> alpha-D-Glucose 6-phosphate. Reaction R01786 or R02189 or R09085. No gene is listed for this step.
Step 2: alpha-D-Glucose 6-phosphate <=> D-Fructose 6-phosphate (R13199, EC 5.3.1.9). Catalysed by glucose-6-phosphate isomerase: CM1_00640.
Step 3: D-Fructose 6-phosphate <=> D-Fructose 1,6-bisphosphate. ATP + D-Fructose 6-phosphate <=> ADP + D-Fructose 1,6-bisphosphate (R00756, EC 2.7.1.11). Catalysed by 6-phosphofructokinase 1: CM1_01280.
Step 4: D-Fructose 1,6-bisphosphate <=> Glycerone phosphate + D-Glyceraldehyde 3-phosphate (R01068, EC 4.1.2.13). Catalysed by fructose-bisphosphate aldolase, class II: CM1_00105.
Step 5: Glycerone phosphate <=> D-Glyceraldehyde 3-phosphate. Reaction R01015 (CM1_02585), as in step 1 of module M00002.
Step 6: D-Glyceraldehyde 3-phosphate <=> 3-Phospho-D-glyceroyl phosphate. Reaction R01061 (CM1_01825), as in step 2 of module M00002.
Step 7: 3-Phospho-D-glyceroyl phosphate <=> 3-Phospho-D-glycerate. Reaction R01512 (pgk), as in step 3 of module M00002.
Step 8: 3-Phospho-D-glycerate <=> 2-Phospho-D-glycerate. Reaction R01518 (CM1_02580), as in step 4 of module M00002.
Step 9: 2-Phospho-D-glycerate <=> Phosphoenolpyruvate. Reaction R00658 (eno), as in step 5 of module M00002.
Step 10: Phosphoenolpyruvate <=> Pyruvate. Reaction R00200 (CM1_01285), as in step 6 of module M00002.

## Reductive pentose phosphate cycle (Calvin cycle) (module M00165, partly present)
Step 1: CO2 + D-Ribulose 1,5-bisphosphate <=> 3-Phospho-D-glycerate. Reaction R00024. No gene is listed for this step.
Step 2: 3-Phospho-D-glycerate <=> 3-Phospho-D-glyceroyl phosphate. Reaction R01512 (pgk), as in step 3 of module M00002.
Step 3: 3-Phospho-D-glyceroyl phosphate <=> D-Glyceraldehyde 3-phosphate. Reaction R01061 (CM1_01825), as in step 2 of module M00002.
Step 4: D-Glyceraldehyde 3-phosphate <=> Glycerone phosphate. Reaction R01015 (CM1_02585), as in step 1 of module M00002.
Step 5: D-Glyceraldehyde 3-phosphate + Glycerone phosphate <=> D-Fructose 1,6-bisphosphate. Reaction R01068 (CM1_00105), as in step 4 of module M00001.
Step 6: D-Fructose 1,6-bisphosphate <=> D-Fructose 6-phosphate. Reaction R00762. No gene is listed for this step.
Step 7: D-Fructose 6-phosphate + D-Glyceraldehyde 3-phosphate <=> D-Erythrose 4-phosphate + D-Xylulose 5-phosphate (R01067, EC 2.2.1.1). Catalysed by transketolase: CM1_00345.
Step 8: D-Erythrose 4-phosphate + Glycerone phosphate <=> Sedoheptulose 1,7-bisphosphate. Sedoheptulose 1,7-bisphosphate <=> Glycerone phosphate + D-Erythrose 4-phosphate (R01829, EC 4.1.2.13). Catalysed by fructose-bisphosphate aldolase, class II: CM1_00105.
Step 9: From the product of step 7: D-Erythrose 4-phosphate + D-Fructose 6-phosphate <=> Sedoheptulose 7-phosphate + D-Glyceraldehyde 3-phosphate. Reaction R08575. No gene is listed for this step.
Step 10: From the product of step 8: Sedoheptulose 1,7-bisphosphate <=> Sedoheptulose 7-phosphate. Reaction R01845. No gene is listed for this step.
Step 11: Sedoheptulose 7-phosphate + D-Glyceraldehyde 3-phosphate <=> D-Ribose 5-phosphate + D-Xylulose 5-phosphate (R01641, EC 2.2.1.1). Catalysed by transketolase: CM1_00345.
Step 12: D-Ribose 5-phosphate <=> D-Ribulose 5-phosphate (R01056, EC 5.3.1.6). Catalysed by ribose 5-phosphate isomerase B: CM1_02410.
Step 13: From the product of step 11: D-Xylulose 5-phosphate <=> D-Ribulose 5-phosphate. D-Ribulose 5-phosphate <=> D-Xylulose 5-phosphate (R01529, EC 5.1.3.1). Catalysed by ribulose-phosphate 3-epimerase: CM1_00645.
Step 14: D-Ribulose 5-phosphate <=> D-Ribulose 1,5-bisphosphate. Reaction R01523. No gene is listed for this step.

## Deoxyribonucleotide biosynthesis, ADP/GDP/CDP/UDP => dATP/dGTP/dCTP/dUTP (module M00053, partly present)
Step 1: ADP <=> dADP. dADP + Thioredoxin disulfide + H2O <=> Thioredoxin + ADP (R02017, EC 1.17.4.1). Catalysed by ribonucleoside-diphosphate reductase alpha chain: CM1_01380; ribonucleoside-diphosphate reductase beta chain: nrdF (CM1_01370).
Step 2: dADP <=> dATP. Reaction R01137. No gene is listed for this step.
Step 3: New starting compound: GDP <=> dGDP. dGDP + Thioredoxin disulfide + H2O <=> GDP + Thioredoxin (R02019, EC 1.17.4.1). Catalysed by ribonucleoside-diphosphate reductase alpha chain: CM1_01380; ribonucleoside-diphosphate reductase beta chain: nrdF.
Step 4: dGDP <=> dGTP. Reaction R01857. No gene is listed for this step.
Step 5: New starting compound: CDP <=> dCDP. dCDP + Thioredoxin disulfide + H2O <=> Thioredoxin + CDP (R02024, EC 1.17.4.1). Catalysed by ribonucleoside-diphosphate reductase alpha chain: CM1_01380; ribonucleoside-diphosphate reductase beta chain: nrdF.
Step 6: dCDP <=> dCTP. Reaction R02326. No gene is listed for this step.
Step 7: New starting compound: UDP <=> dUDP. dUDP + Thioredoxin disulfide + H2O <=> Thioredoxin + UDP (R02018, EC 1.17.4.1). Catalysed by ribonucleoside-diphosphate reductase alpha chain: CM1_01380; ribonucleoside-diphosphate reductase beta chain: nrdF.
Step 8: dUDP <=> dUTP. Reaction R02331. No gene is listed for this step.

## C1-unit interconversion, prokaryotes (module M00140, partly present)
Step 1: Tetrahydrofolate <=> 5,10-Methylenetetrahydrofolate. 5,10-Methylenetetrahydrofolate + Glycine + H2O <=> Tetrahydrofolate + L-Serine (R00945, EC 2.1.2.1). Catalysed by glycine hydroxymethyltransferase: glyA (CM1_02395).
Step 2: 5,10-Methylenetetrahydrofolate <=> 5,10-Methenyltetrahydrofolate. 5,10-Methylenetetrahydrofolate + NADP+ <=> 5,10-Methenyltetrahydrofolate + NADPH (R01220, EC 1.5.1.5). Catalysed by methylenetetrahydrofolate dehydrogenase (NADP+) / methenyltetrahydrofolate cyclohydrolase: CM1_00065.
Step 3: 5,10-Methenyltetrahydrofolate <=> 10-Formyltetrahydrofolate. 5,10-Methenyltetrahydrofolate + H2O <=> 10-Formyltetrahydrofolate + H+ (R01655, EC 3.5.4.9). Catalysed by methylenetetrahydrofolate dehydrogenase (NADP+) / methenyltetrahydrofolate cyclohydrolase: CM1_00065.
Step 4: 10-Formyltetrahydrofolate <=> Tetrahydrofolate. Reaction R00943. No gene is listed for this step.

## Pyrimidine deoxyribonucleotide biosynthesis, UDP => dTTP (module M00938, partly present)
Step 1: UDP <=> dUDP. Reaction R02018 (CM1_01380, nrdF), as in step 7 of module M00053.
Step 2: dUDP <=> dUTP. Reaction R02331. No gene is listed for this step.
Step 3: dUTP <=> dUMP. Reaction R02100. No gene is listed for this step.
Step 4: dUMP <=> dTMP. dUMP + 5,10-Methylenetetrahydrofolate <=> Dihydrofolate + dTMP (R02101, EC 2.1.1.45). Catalysed by thymidylate synthase: thyA (CM1_01360).
Step 5: dTMP <=> dTDP. ATP + dTMP <=> ADP + dTDP (R02094, EC 2.7.4.9). Catalysed by dTMP kinase: CM1_00030.
Step 6: dTDP <=> dTTP. Reaction R02093. No gene is listed for this step.

## Further reactions
* Dihydrofolate <=> Tetrahydrofolate. Tetrahydrofolate + NAD+ <=> Dihydrofolate + NADH + H+ (R00936, EC 1.5.1.3). Catalysed by dihydrofolate reductase: CM1_01365.
* Dihydrofolate <=> Tetrahydrofolate. Tetrahydrofolate + NADP+ <=> Dihydrofolate + NADPH + H+ (R00939, EC 1.5.1.3). Catalysed by dihydrofolate reductase: CM1_01365.
* L-Methionine <=> S-Adenosyl-L-methionine. Orthophosphate + Diphosphate + S-Adenosyl-L-methionine <=> ATP + L-Methionine + H2O (R00177, EC 2.5.1.6). Catalysed by S-adenosylmethionine synthetase: CM1_00230.
* alpha-D-Glucose 6-phosphate <=> beta-D-Glucose 6-phosphate (R02739, EC 5.3.1.9). Catalysed by glucose-6-phosphate isomerase: CM1_00640.
* L-Glutamate <=> L-Glutamyl-tRNA(Glu). tRNA(Glu) + L-Glutamate + ATP <=> L-Glutamyl-tRNA(Glu) + Diphosphate + AMP (R05578, EC 6.1.1.24). Catalysed by nondiscriminating glutamyl-tRNA synthetase: gltX (CM1_02760).
* Guanosine <=> alpha-D-Ribose 1-phosphate. Guanosine + Orthophosphate <=> Guanine + alpha-D-Ribose 1-phosphate (R02147, EC 2.4.2.1). Catalysed by purine-nucleoside phosphorylase: CM1_00245.
* Riboflavin <=> FMN. ATP + Riboflavin <=> ADP + FMN (R00549, EC 2.7.1.26). Catalysed by riboflavin kinase / FMN adenylyltransferase: CM1_00850.
* FMN <=> FAD. ATP + FMN <=> Diphosphate + FAD (R00161, EC 2.7.7.2). Catalysed by riboflavin kinase / FMN adenylyltransferase: CM1_00850.
* Adenylyl-[sulfur-carrier protein] <=> Thiocarboxy-[sulfur-carrier protein]. [Enzyme]-S-sulfanylcysteine + Adenylyl-[sulfur-carrier protein] + Reduced acceptor <=> AMP + Thiocarboxy-[sulfur-carrier protein] + [Enzyme]-cysteine + Acceptor (R07461, EC 2.8.1.4). Catalysed by tRNA uracil 4-sulfurtransferase: CM1_02270.
* Nicotinate D-ribonucleotide <=> Deamino-NAD+. ATP + Nicotinate D-ribonucleotide <=> Diphosphate + Deamino-NAD+ (R03005, EC 2.7.7.18). Catalysed by nicotinate-nucleotide adenylyltransferase: nadD (CM1_01425).
* Deamino-NAD+ <=> NAD+. ATP + Deamino-NAD+ + Ammonia <=> AMP + Diphosphate + NAD+ (R00189, EC 6.3.1.5). Catalysed by NAD+ synthase: CM1_02330.
* D-Mannose 6-phosphate <=> D-Mannose 1-phosphate (R01818, EC 5.4.2.8). Catalysed by phosphomannomutase: CM1_00265.
* Anthraniloyl-CoA <=> 2-Methylquinolin-4-ol. Anthraniloyl-CoA + 2 Malonyl-CoA <=> 2-Methylquinolin-4-ol + 3 CO2 + 3 CoA (R12049, EC 2.3.1.-). Catalysed by acyl carrier protein: CM1_01720.
* D-Glucose 1-phosphate <=> UDP-glucose. UTP + D-Glucose 1-phosphate <=> Diphosphate + UDP-glucose (R00289, EC 2.7.7.9). Catalysed by UTP--glucose-1-phosphate uridylyltransferase: CM1_02705.
* Inosine <=> Hypoxanthine. Inosine + Orthophosphate <=> Hypoxanthine + alpha-D-Ribose 1-phosphate (R01863, EC 2.4.2.1). Catalysed by purine-nucleoside phosphorylase: CM1_00245.
* Thiamin monophosphate <=> Thiamine. Thiamin monophosphate + H2O <=> Thiamine + Orthophosphate (R02135, EC 3.1.3.100). Catalysed by ribosome biogenesis GTPase / thiamine phosphate phosphatase: CM1_00635.
* Dephospho-CoA <=> CoA. ATP + Dephospho-CoA <=> ADP + CoA (R00130, EC 2.7.1.24). Catalysed by dephospho-CoA kinase: CM1_01595.
* AMP <=> ADP. ATP + AMP <=> 2 ADP (R00127, EC 2.7.4.3). Catalysed by adenylate kinase: CM1_00990.
* GMP <=> GDP. ATP + GMP <=> ADP + GDP (R00332, EC 2.7.4.8). Catalysed by guanylate kinase: CM1_00620.
* UMP <=> UDP. ATP + UMP <=> ADP + UDP (R00158, EC 2.7.4.22). Catalysed by uridylate kinase: CM1_02600.
* 1-Acyl-sn-glycerol 3-phosphate <=> Phosphatidate. Phosphatidate + CoA <=> 1-Acyl-sn-glycerol 3-phosphate + Acyl-CoA (R02241, EC 2.3.1.51). Catalysed by 1-acyl-sn-glycerol-3-phosphate acyltransferase: CM1_01265.
* Phosphatidate <=> CDP-diacylglycerol. CTP + Phosphatidate <=> Diphosphate + CDP-diacylglycerol (R01799, EC 2.7.7.41). Catalysed by phosphatidate cytidylyltransferase: CM1_02610.
* D-Ribose 5-phosphate <=> 5-Phospho-alpha-D-ribose 1-diphosphate. ATP + D-Ribose 5-phosphate <=> AMP + 5-Phospho-alpha-D-ribose 1-diphosphate (R01049, EC 2.7.6.1). Catalysed by ribose-phosphate pyrophosphokinase: CM1_00300.
* Octanoic acid <=> [Lipoyl-carrier protein E2]-N6-octanoyl-L-lysine. ATP + Octanoic acid + Lipoyl-carrier protein E2 <=> [Lipoyl-carrier protein E2]-N6-octanoyl-L-lysine + AMP + Diphosphate (R12429, EC 6.3.1.20). Catalysed by lipoate---protein ligase: CM1_01630.
* CoA <=> Acyl-carrier protein. CoA + Apo-[acyl-carrier protein] <=> Adenosine 3',5'-bisphosphate + Acyl-carrier protein (R01625, EC 2.7.8.7). Catalysed by holo-[acyl-carrier protein] synthase: acpS (CM1_01260).
* Propanoyl-CoA <=> Propanoyl phosphate. Propanoyl-CoA + Orthophosphate <=> Propanoyl phosphate + CoA (R00921, EC 2.3.1.8). Catalysed by phosphate acetyltransferase: eutD.
* Pyruvate <=> Acetyl-CoA. Pyruvate + CoA + NAD+ <=> Acetyl-CoA + CO2 + NADH + H+ (R00209, EC 1.2.1.104). Catalysed by pyruvate dehydrogenase E1 component subunit alpha: CM1_01655; pyruvate dehydrogenase E1 component subunit beta: CM1_01650; pyruvate dehydrogenase E2 component (dihydrolipoyllysine-residue acetyltransferase): CM1_01645.
* Pyruvate <=> (S)-Lactate. (S)-Lactate + NAD+ <=> Pyruvate + NADH + H+ (R00703, EC 1.1.1.27). Catalysed by L-lactate dehydrogenase: CM1_02750.
* Phosphoenolpyruvate <=> Pyruvate. Nucleoside triphosphate + Pyruvate <=> NDP + Phosphoenolpyruvate (R02320, EC 2.7.1.40). Catalysed by pyruvate kinase: CM1_01285.
* GTP <=> Guanosine 3'-diphosphate 5'-triphosphate. ATP + GTP <=> AMP + Guanosine 3'-diphosphate 5'-triphosphate (R00429, EC 2.7.6.5). Catalysed by GTP diphosphokinase / guanosine-3',5'-bis(diphosphate) 3'-diphosphatase: CM1_01675.
* Guanosine 3',5'-bis(diphosphate) <=> GDP. Guanosine 3',5'-bis(diphosphate) + H2O <=> GDP + Diphosphate (R00336, EC 3.1.7.2). Catalysed by GTP diphosphokinase / guanosine-3',5'-bis(diphosphate) 3'-diphosphatase: CM1_01675.
* GDP <=> GTP. GTP + Pyruvate <=> GDP + Phosphoenolpyruvate (R00430, EC 2.7.1.40). Catalysed by pyruvate kinase: CM1_01285.
* Guanine <=> GMP. GMP + Diphosphate <=> Guanine + 5-Phospho-alpha-D-ribose 1-diphosphate (R01229, EC 2.4.2.8). Catalysed by hypoxanthine phosphoribosyltransferase: CM1_02740.
* Xanthine <=> Xanthosine 5'-phosphate. Xanthosine 5'-phosphate + Diphosphate <=> Xanthine + 5-Phospho-alpha-D-ribose 1-diphosphate (R02142, EC 2.4.2.8). Catalysed by hypoxanthine phosphoribosyltransferase: CM1_02740.
* Xanthosine <=> Xanthine. Xanthosine + Orthophosphate <=> Xanthine + alpha-D-Ribose 1-phosphate (R02297, EC 2.4.2.1). Catalysed by purine-nucleoside phosphorylase: CM1_00245.
* Deoxyguanosine <=> Guanine. Deoxyguanosine + Orthophosphate <=> Guanine + 2-Deoxy-D-ribose 1-phosphate (R01969, EC 2.4.2.1). Catalysed by purine-nucleoside phosphorylase: CM1_00245.
* Dihydrofolate <=> Folate. Dihydrofolate + NAD+ <=> Folate + NADH + H+ (R02235, EC 1.5.1.3). Catalysed by dihydrofolate reductase: CM1_01365.
* Folate <=> Tetrahydrofolate. Tetrahydrofolate + 2 NAD+ <=> Folate + 2 NADH + 2 H+ (R00937, EC 1.5.1.3). Catalysed by dihydrofolate reductase: CM1_01365.
* Folinic acid <=> 5,10-Methenyltetrahydrofolate. ATP + Folinic acid + H+ <=> ADP + Orthophosphate + 5,10-Methenyltetrahydrofolate (R02301, EC 6.3.3.2). Catalysed by 5-formyltetrahydrofolate cyclo-ligase: CM1_01455.
* Tetrahydrofolate <=> 10-Formyltetrahydrofolate. L-Methionyl-tRNA + 10-Formyltetrahydrofolate <=> Tetrahydrofolate + N-Formylmethionyl-tRNA (R03940, EC 2.1.2.9). Catalysed by methionyl-tRNA formyltransferase: CM1_02230.
* Folate <=> Tetrahydrofolate. Tetrahydrofolate + 2 NADP+ <=> Folate + 2 NADPH + 2 H+ (R00940, EC 1.5.1.3). Catalysed by dihydrofolate reductase: CM1_01365.
* Dihydrofolate <=> Folate. Dihydrofolate + NADP+ <=> Folate + NADPH + H+ (R02236, EC 1.5.1.3). Catalysed by dihydrofolate reductase: CM1_01365.
* Adenosine <=> Adenine. Adenosine + Orthophosphate <=> Adenine + alpha-D-Ribose 1-phosphate (R01561, EC 2.4.2.1). Catalysed by purine-nucleoside phosphorylase: CM1_00245.
* AMP <=> Adenine. AMP + Diphosphate <=> Adenine + 5-Phospho-alpha-D-ribose 1-diphosphate (R00190, EC 2.4.2.7). Catalysed by adenine phosphoribosyltransferase: CM1_01665.
* dATP <=> dADP. dATP + Pyruvate <=> dADP + Phosphoenolpyruvate (R01138, EC 2.7.1.40). Catalysed by pyruvate kinase: CM1_01285.
* dADP <=> dAMP. ATP + dAMP <=> ADP + dADP (R01547, EC 2.7.4.3). Catalysed by adenylate kinase: CM1_00990.
* Deoxyadenosine <=> Adenine. Deoxyadenosine + Orthophosphate <=> Adenine + 2-Deoxy-D-ribose 1-phosphate (R02557, EC 2.4.2.1). Catalysed by purine-nucleoside phosphorylase: CM1_00245.
* 1-(5'-Phosphoribosyl)-5-amino-4-imidazolecarboxamide <=> 5-Amino-4-imidazolecarboxyamide. 1-(5'-Phosphoribosyl)-5-amino-4-imidazolecarboxamide + Diphosphate <=> 5-Amino-4-imidazolecarboxyamide + 5-Phospho-alpha-D-ribose 1-diphosphate (R04378, EC 2.4.2.7). Catalysed by adenine phosphoribosyltransferase: CM1_01665.
* Hypoxanthine <=> Deoxyinosine. Deoxyinosine + Orthophosphate <=> Hypoxanthine + 2-Deoxy-D-ribose 1-phosphate (R02748, EC 2.4.2.1). Catalysed by purine-nucleoside phosphorylase: CM1_00245.
* IMP <=> Hypoxanthine. IMP + Diphosphate <=> Hypoxanthine + 5-Phospho-alpha-D-ribose 1-diphosphate (R01132, EC 2.4.2.8). Catalysed by hypoxanthine phosphoribosyltransferase: CM1_02740.
* D-Fructose 1-phosphate <=> Glycerone phosphate. D-Fructose 1-phosphate <=> Glycerone phosphate + D-Glyceraldehyde (R02568, EC 4.1.2.13). Catalysed by fructose-bisphosphate aldolase, class II: CM1_00105.
* D-Fructose 1-phosphate <=> D-Fructose 1,6-bisphosphate. ATP + D-Fructose 1-phosphate <=> ADP + D-Fructose 1,6-bisphosphate (R13203, EC 2.7.1.56). Catalysed by 1-phosphofructokinase: CM1_00325.
* D-Fructose <=> D-Fructose 1-phosphate. Protein N(pi)-phospho-L-histidine + D-Fructose <=> Protein histidine + D-Fructose 1-phosphate (R03232, EC 2.7.1.202). Catalysed by fructose PTS system EIIBC or EIIC component: CM1_00320.
* alpha-D-Glucose 6-phosphate <=> alpha-D-Glucose. Protein N(pi)-phospho-L-histidine + D-Glucose <=> Protein histidine + alpha-D-Glucose 6-phosphate (R02738, EC 2.7.1.199). Catalysed by glucose PTS system EIICBA or EIICB component: CM1_00410.
* Cytidine <=> Uridine. Cytidine + H2O <=> Uridine + Ammonia (R01878, EC 3.5.4.5). Catalysed by cytidine deaminase: CM1_00260.
* CMP <=> Cytidine. ATP + Cytidine <=> ADP + CMP (R00513, EC 2.7.1.48). Catalysed by uridine kinase: CM1_02325.
* CMP <=> Cytidine. UTP + Cytidine <=> UDP + CMP (R00516). Catalysed by uridine kinase: CM1_02325.
* CMP <=> Cytidine. GTP + Cytidine <=> GDP + CMP (R00517, EC 2.7.1.48). Catalysed by uridine kinase: CM1_02325.
* CMP <=> Cytidine. dATP + Cytidine <=> dADP + CMP (R01548). Catalysed by uridine kinase: CM1_02325.
* CMP <=> Cytidine. dGTP + Cytidine <=> dGDP + CMP (R02091). Catalysed by uridine kinase: CM1_02325.
* CMP <=> Cytidine. dCTP + Cytidine <=> dCDP + CMP (R02371). Catalysed by uridine kinase: CM1_02325.
* CMP <=> Cytidine. dUTP + Cytidine <=> dUDP + CMP (R02372). Catalysed by uridine kinase: CM1_02325.
* CDP <=> CMP. ATP + CMP <=> ADP + CDP (R00512, EC 2.7.4.25). Catalysed by CMP/dCMP kinase: cmk (CM1_01985).
* dUDP <=> dUMP. ATP + dUMP <=> ADP + dUDP (R02098, EC 2.7.4.9). Catalysed by dTMP kinase: CM1_00030.
* L-Serine <=> 5,10-Methylenetetrahydromethanopterin. L-Serine + 5,6,7,8-Tetrahydromethanopterin <=> 5,10-Methylenetetrahydromethanopterin + Glycine + H2O (R09099, EC 2.1.2.1). Catalysed by glycine hydroxymethyltransferase: glyA.
* UMP <=> Uracil. UMP + Diphosphate <=> Uracil + 5-Phospho-alpha-D-ribose 1-diphosphate (R00966, EC 2.4.2.9). Catalysed by uracil phosphoribosyltransferase: upp (CM1_00140).
* UMP <=> Uridine. UTP + Uridine <=> UDP + UMP (R00967). Catalysed by uridine kinase: CM1_02325.
* UMP <=> Uridine. GTP + Uridine <=> GDP + UMP (R00968, EC 2.7.1.48). Catalysed by uridine kinase: CM1_02325.
* UMP <=> Uridine. ITP + Uridine <=> IDP + UMP (R00970). Catalysed by uridine kinase: CM1_02325.
* UMP <=> Uridine. dGTP + Uridine <=> dGDP + UMP (R01880). Catalysed by uridine kinase: CM1_02325.
* UMP <=> Uridine. dTTP + Uridine <=> dTDP + UMP (R02097). Catalysed by uridine kinase: CM1_02325.
* UMP <=> Uridine. dCTP + Uridine <=> dCDP + UMP (R02327). Catalysed by uridine kinase: CM1_02325.
* UMP <=> Uridine. dUTP + Uridine <=> dUDP + UMP (R02332). Catalysed by uridine kinase: CM1_02325.
* Thiamin diphosphate <=> Thiamin monophosphate. Thiamin diphosphate + H2O <=> Thiamin monophosphate + Orthophosphate (R00615, EC 3.6.1.-). Catalysed by ribosome biogenesis GTPase / thiamine phosphate phosphatase: CM1_00635.
* Thiamin diphosphate <=> Thiamin triphosphate. Thiamin diphosphate + ADP <=> Thiamin triphosphate + AMP (R11319, EC 2.7.4.3). Catalysed by adenylate kinase: CM1_00990.
* Nicotinate D-ribonucleoside <=> Nicotinate. Nicotinate D-ribonucleoside + Orthophosphate <=> Nicotinate + alpha-D-Ribose 1-phosphate + H+ (R02295, EC 2.4.2.1). Catalysed by purine-nucleoside phosphorylase: CM1_00245.
* NAD+ <=> NADP+. ATP + NAD+ <=> ADP + NADP+ (R00104, EC 2.7.1.23). Catalysed by NAD+ kinase: ppnK (CM1_00725).
* dGDP <=> dGTP. dGTP + Pyruvate <=> dGDP + Phosphoenolpyruvate (R01858, EC 2.7.1.40). Catalysed by pyruvate kinase: CM1_01285.
* dGDP <=> dGMP. ATP + dGMP <=> ADP + dGDP (R02090, EC 2.7.4.8). Catalysed by guanylate kinase: CM1_00620.
* dCDP <=> dCMP. ATP + dCMP <=> ADP + dCDP (R01665, EC 2.7.4.25). Catalysed by CMP/dCMP kinase: cmk.
* Thymine <=> Thymidine. Thymidine + Orthophosphate <=> Thymine + 2-Deoxy-D-ribose 1-phosphate (R01570, EC 2.4.2.4). Catalysed by thymidine phosphorylase: deoA (CM1_00255).
* Thymidine <=> dTMP. ATP + Thymidine <=> ADP + dTMP (R01567, EC 2.7.1.21). Catalysed by thymidine kinase: CM1_00160.
* Tetrahydrobiopterin <=> 7,8-Dihydrobiopterin. Tetrahydrobiopterin + NADP+ <=> 7,8-Dihydrobiopterin + NADPH + H+ (R11765, EC 1.5.1.3). Catalysed by dihydrofolate reductase: CM1_01365.
* Propanoate <=> Propanoyl phosphate. ATP + Propanoate <=> ADP + Propanoyl phosphate (R01353, EC 2.7.2.1). Catalysed by acetate kinase: CM1_02170.
* D-Tagatose 6-phosphate <=> D-Tagatose 1,6-bisphosphate. D-Tagatose 6-phosphate + ATP <=> D-Tagatose 1,6-bisphosphate + ADP (R03236, EC 2.7.1.11). Catalysed by 6-phosphofructokinase 1: CM1_01280.
* D-Tagatose 6-phosphate <=> D-Tagatose 1,6-bisphosphate. CTP + D-Tagatose 6-phosphate <=> CDP + D-Tagatose 1,6-bisphosphate (R03237, EC 2.7.1.11). Catalysed by 6-phosphofructokinase 1: CM1_01280.
* D-Tagatose 6-phosphate <=> D-Tagatose 1,6-bisphosphate. UTP + D-Tagatose 6-phosphate <=> UDP + D-Tagatose 1,6-bisphosphate (R03238, EC 2.7.1.11). Catalysed by 6-phosphofructokinase 1: CM1_01280.
* D-Tagatose 6-phosphate <=> D-Tagatose 1,6-bisphosphate. ITP + D-Tagatose 6-phosphate <=> IDP + D-Tagatose 1,6-bisphosphate (R03239, EC 2.7.1.11). Catalysed by 6-phosphofructokinase 1: CM1_01280.
* 3'-Phosphoadenylyl sulfate <=> Adenylyl sulfate. 3'-Phosphoadenylyl sulfate + H2O <=> Adenylyl sulfate + Orthophosphate (R00508, EC 3.1.3.7). Catalysed by bifunctional oligoribonuclease and PAP phosphatase NrnA: CM1_01115, CM1_02265.
* UDP-L-arabinose <=> UDP-L-arabinofuranose (R09009, EC 5.4.99.9). Catalysed by UDP-galactopyranose mutase: CM1_00775.
* sn-Glycerol 3-phosphate <=> Glycerone phosphate. sn-Glycerol 3-phosphate + Oxygen <=> Glycerone phosphate + Hydrogen peroxide (R00846, EC 1.1.3.21). Catalysed by glycerol-3-phosphate oxidase: CM1_00190.
* sn-Glycerol 3-phosphate <=> Glycerol. ATP + Glycerol <=> ADP + sn-Glycerol 3-phosphate (R00847, EC 2.7.1.30). Catalysed by glycerol kinase: glpK (CM1_00185).
* sn-Glycerol 3-phosphate <=> 1-Acyl-sn-glycerol 3-phosphate. Acyl phosphate + sn-Glycerol 3-phosphate <=> 1-Acyl-sn-glycerol 3-phosphate + Orthophosphate (R12241, EC 2.3.1.275). Catalysed by acyl phosphate:glycerol-3-phosphate acyltransferase: CM1_01465.
* 1,2-Diacyl-sn-glycerol <=> 3-D-Glucosyl-1,2-diacylglycerol. UDP-glucose + 1,2-Diacyl-sn-glycerol <=> UDP + 3-D-Glucosyl-1,2-diacylglycerol (R02689, EC 2.4.1.315). Catalysed by processive 1,2-diacylglycerol beta-glycosyltransferase: CM1_02020.
* 3-D-Glucosyl-1,2-diacylglycerol <=> Diglucosyldiacylglycerol. 3-D-Glucosyl-1,2-diacylglycerol + UDP-glucose <=> Diglucosyldiacylglycerol + UDP (R04377, EC 2.4.1.315). Catalysed by processive 1,2-diacylglycerol beta-glycosyltransferase: CM1_02020.
* CDP-diacylglycerol <=> Phosphatidylglycerophosphate. CDP-diacylglycerol + sn-Glycerol 3-phosphate <=> CMP + Phosphatidylglycerophosphate (R01801, EC 2.7.8.5). Catalysed by CDP-diacylglycerol---glycerol-3-phosphate 3-phosphatidyltransferase: CM1_00655.
* D-Glucose 6-phosphate <=> D-Fructose 6-phosphate (R00771, EC 5.3.1.9). Catalysed by glucose-6-phosphate isomerase: CM1_00640.
* Cys-Gly <=> Glycine + L-Cysteine. Cys-Gly + H2O <=> L-Cysteine + Glycine (R00899, EC 3.4.11.1). Catalysed by leucyl aminopeptidase: CM1_02380.
* R-S-Cysteinylglycine <=> S-Substituted L-cysteine. R-S-Cysteinylglycine + H2O <=> S-Substituted L-cysteine + Glycine (R04951, EC 3.4.11.1). Catalysed by leucyl aminopeptidase: CM1_02380.
* Peptide <=> L-Proline. Peptide + H2O <=> L-Proline + Peptide (R00135, EC 3.4.11.5). Catalysed by proline iminopeptidase: CM1_00090.
* Nicotinamide-beta-riboside <=> Nicotinamide. Nicotinamide-beta-riboside + Orthophosphate <=> Nicotinamide + alpha-D-Ribose 1-phosphate (R02294, EC 2.4.2.1). Catalysed by purine-nucleoside phosphorylase: CM1_00245.
* Nicotinamide D-ribonucleotide <=> NAD+. ATP + Nicotinamide D-ribonucleotide <=> Diphosphate + NAD+ (R00137, EC 2.7.7.18). Catalysed by nicotinate-nucleotide adenylyltransferase: nadD.
* Nicotinamide D-ribonucleotide <=> Nicotinate D-ribonucleotide. Nicotinamide D-ribonucleotide + H2O <=> Nicotinate D-ribonucleotide + Ammonia (R02322, EC 3.5.1.42). Catalysed by nicotinamide-nucleotide amidase: CM1_00660.
* Deoxycytidine <=> Deoxyuridine. Deoxycytidine + H2O <=> Deoxyuridine + Ammonia (R02485, EC 3.5.4.5). Catalysed by cytidine deaminase: CM1_00260.
* Deoxyuridine <=> dUMP. ATP + Deoxyuridine <=> ADP + dUMP (R02099, EC 2.7.1.21). Catalysed by thymidine kinase: CM1_00160.
* Deoxyuridine <=> Uracil. Deoxyuridine + Orthophosphate <=> Uracil + 2-Deoxy-D-ribose 1-phosphate (R02484, EC 2.4.2.4, 2.4.2.1). Catalysed by thymidine phosphorylase: deoA; purine-nucleoside phosphorylase: CM1_00245.
* beta-D-Fructose 6-phosphate <=> alpha-D-Glucose 6-phosphate. alpha-D-Glucose 6-phosphate <=> beta-D-Fructose 6-phosphate (R02740, EC 5.3.1.9). Catalysed by glucose-6-phosphate isomerase: CM1_00640.
* 2-Deoxy-D-ribose 5-phosphate <=> D-Glyceraldehyde 3-phosphate. 2-Deoxy-D-ribose 5-phosphate <=> D-Glyceraldehyde 3-phosphate + Acetaldehyde (R01066, EC 4.1.2.4). Catalysed by deoxyribose-phosphate aldolase: CM1_00250.
* 3-Mercaptolactate <=> Mercaptopyruvate. 3-Mercaptolactate + NAD+ <=> Mercaptopyruvate + NADH + H+ (R03104, EC 1.1.1.27). Catalysed by L-lactate dehydrogenase: CM1_02750.
* 2',3'-Cyclic AMP <=> 3'-AMP. 2',3'-Cyclic AMP + H2O <=> 3'-AMP (R03537, EC 3.1.4.16). Catalysed by 2',3'-cyclic-nucleotide 2'-phosphodiesterase: CM1_01460.
* 2',3'-Cyclic UMP <=> 3'-UMP. 2',3'-Cyclic UMP + H2O <=> 3'-UMP (R03538, EC 3.1.4.16). Catalysed by 2',3'-cyclic-nucleotide 2'-phosphodiesterase: CM1_01460.
* D-Allose 6-phosphate <=> D-Allulose 6-phosphate (R09030, EC 5.3.1.6). Catalysed by ribose 5-phosphate isomerase B: CM1_02410.
* L-Selenocysteine <=> L-Alanine + Hydrogen selenide. L-Selenocysteine + Reduced acceptor <=> Hydrogen selenide + L-Alanine + Acceptor (R03599, EC 4.4.1.16). Catalysed by cysteine desulfurase / selenocysteine lyase: CM1_02025.
* Glutaminyl-tRNA <=> L-Glutamyl-tRNA(Gln). Glutaminyl-tRNA + L-Glutamate + Orthophosphate + ADP <=> L-Glutamyl-tRNA(Gln) + L-Glutamine + ATP + H2O (R03905, EC 6.3.5.7). Catalysed by aspartyl-tRNA(Asn)/glutamyl-tRNA(Gln) amidotransferase subunit A: gatA (CM1_00575); aspartyl-tRNA(Asn)/glutamyl-tRNA(Gln) amidotransferase subunit B: gatB (CM1_00580).
* L-Glutamyl-tRNA(Gln) <=> L-Glutamate. ATP + L-Glutamate + tRNA(Gln) <=> AMP + Diphosphate + L-Glutamyl-tRNA(Gln) (R03651, EC 6.1.1.24). Catalysed by nondiscriminating glutamyl-tRNA synthetase: gltX.
* 2',3'-Cyclic CMP <=> 3'-CMP. 2',3'-Cyclic CMP + H2O <=> 3'-CMP (R03929, EC 3.1.4.16). Catalysed by 2',3'-cyclic-nucleotide 2'-phosphodiesterase: CM1_01460.
* L-Selenomethionine <=> Selenomethionyl-tRNA(Met). ATP + L-Selenomethionine + tRNA(Met) <=> AMP + Diphosphate + Selenomethionyl-tRNA(Met) (R04773, EC 6.1.1.10). Catalysed by methionyl-tRNA synthetase: CM1_00095.
* 2',3'-Cyclic GMP <=> Guanosine 3'-phosphate. 2',3'-Cyclic GMP + H2O <=> Guanosine 3'-phosphate (R05135, EC 3.1.4.16). Catalysed by 2',3'-cyclic-nucleotide 2'-phosphodiesterase: CM1_01460.
* (R)-Lipoate <=> Lipoyl-AMP. ATP + (R)-Lipoate <=> Diphosphate + Lipoyl-AMP (R07770, EC 6.3.1.20). Catalysed by lipoate---protein ligase: CM1_01630.
* (R)-Lipoate <=> Enzyme N6-(lipoyl)lysine. ATP + (R)-Lipoate + [Lipoyl-carrier protein]-L-lysine <=> Protein N6-(lipoyl)lysine + AMP + Diphosphate (R11143, EC 6.3.1.20). Catalysed by lipoate---protein ligase: CM1_01630.
* Acyl-[acyl-carrier protein] <=> Acyl phosphate. Acyl-[acyl-carrier protein] + Orthophosphate <=> Acyl phosphate + Acyl-carrier protein (R12240, EC 2.3.1.274). Catalysed by phosphate acyltransferase: CM1_02250.
* (R)-Lipoate <=> Lipoylprotein. ATP + (R)-Lipoate + Glycine cleavage system H <=> Lipoylprotein + AMP + Diphosphate (R12433, EC 6.3.1.20). Catalysed by lipoate---protein ligase: CM1_01630.
* Dihydrolipoate <=> Dihydrolipoyl-AMP. ATP + Dihydrolipoate <=> Dihydrolipoyl-AMP + Diphosphate (R12434). Catalysed by lipoate---protein ligase: CM1_01630.

## Other genes on the map
* CM1_02455: F0F1 ATP synthase subunit A [K02108]
* CM1_02445: F0F1 ATP synthase subunit B [K02109]
* CM1_02450: F0F1 ATP synthase subunit C [K02110]
* CM1_02435: F0F1 ATP synthase subunit alpha [K02111; EC 7.1.2.2, 7.2.2.1]
* CM1_02425: F0F1 ATP synthase subunit beta [K02112; EC 7.1.2.2, 7.2.2.1]
* CM1_02440: F0F1 ATP synthase subunit delta [K02113]
* atpC (CM1_02420): F0F1 ATP synthase subunit epsilon [K02114]
* CM1_02430: F0F1 ATP synthase subunit gamma [K02115]

## Modules complete in this genome
* Glycolysis, core module involving three-carbon compounds (M00002)
* PRPP biosynthesis, ribose-5P => PRPP (M00005)
* F-type ATPase, prokaryotes and chloroplasts (M00157)
* Phosphate acetyltransferase-acetate kinase pathway, acetyl-CoA => acetate (M00579)
* UDP-Galf biosynthesis, UDP-Glc => UDP-Galf (M01004)

## Related pathways
* Glycolysis / Gluconeogenesis; Citrate cycle (TCA cycle); Pentose phosphate pathway; Pentose and glucuronate interconversions; Fructose and mannose metabolism; Galactose metabolism; Oxidative phosphorylation; Purine metabolism; Pyrimidine metabolism; Glycine, serine and threonine metabolism; Cysteine and methionine metabolism; Taurine and hypotaurine metabolism; Selenocompound metabolism; Glutathione metabolism; Starch and sucrose metabolism; Amino sugar and nucleotide sugar metabolism; O-Antigen nucleotide sugar biosynthesis; Glycerolipid metabolism; Glycerophospholipid metabolism; Pyruvate metabolism; Propanoate metabolism; One carbon pool by folate; Methane metabolism; Carbon fixation by Calvin cycle; Other carbon fixation pathways; Thiamine metabolism; Riboflavin metabolism; Nicotinate and nicotinamide metabolism; Pantothenate and CoA biosynthesis; Lipoic acid metabolism; Folate biosynthesis
